Gut microbiome atlas model msp_0198: Glutathione metabolism
Organism: Coprobacter secundus == Gabonia massiliensis (metagenomic species pangenome msp_0198)
5 reactions.
The model file names no subsystems; reactions are grouped by the subsystem or pathway that their identifiers have in BiGG, VMH, KEGG or MetaCyc, so a group may be only a fragment of its pathway.

1. Isocitrate:NADP+ oxidoreductase (decarboxylating), EC 1.1.1.42
   NADP + Isocitrate => NADPH + CO2 + 2-Oxoglutarate  (cytosol)

2. glutathione hydralase (periplasmic), EC 2.3.2.2, 3.4.11.4
   H2O + GSH <=> L-Glutamate + Cys-Gly  (cytosol)

3. membrane alanyl aminopeptidase, EC 3.4.11.2, 3.4.11.1, 3.4.11.23, 3.4.13.3
   H2O + Cys-Gly <=> Glycine + L-Cysteine  (cytosol)

4. 2'-deoxyribonucleoside-diphosphate:tryparedoxin-disulfide, EC 1.17.4.1
   H2O + 2'-Deoxyribonucleoside diphosphate + Tryparedoxin disulfide => 2 H+ + Ribonucleoside diphosphate + Tryparedoxin  (cytosol)

5. 2'-deoxyribonucleoside-diphosphate:trypanothione-disulfide, EC 1.17.4.1
   TSH + Ribonucleoside diphosphate => H2O + TSST + 2'-Deoxyribonucleoside diphosphate  (cytosol)